A KEGG organism pathway
Organism: Clostridium cf. saccharolyticum K10 (Prokaryotes > Bacteria > Clostridia > Lacrimispora) (part 2 of 2)
Genes are placed on KEGG's reference pathway by orthology. The organism may not use every step.

Further reactions
L-Tyrosine <=> 3-(4-Hydroxyphenyl)pyruvate. L-Tyrosine + 2-Oxoglutarate <=> 3-(4-Hydroxyphenyl)pyruvate + L-Glutamate (R00734, EC 2.6.1.1). Catalysed by aspartate aminotransferase: CLS_03340.
Dimethylallyl diphosphate <=> tRNA containing 6-isopentenyladenosine. Dimethylallyl diphosphate + tRNA adenine <=> Diphosphate + tRNA containing 6-isopentenyladenosine (R01122, EC 2.5.1.75). Catalysed by tRNA dimethylallyltransferase: CLS_26230.
L-Glutamate <=> 2-Oxoglutarate. 2 L-Glutamate + NADP+ <=> L-Glutamine + 2-Oxoglutarate + NADPH + H+ (R00114, EC 1.4.1.13). Catalysed by glutamate synthase (NADPH) small chain: CLS_18310.
L-Glutamate <=> L-Glutamyl 5-phosphate. ATP + L-Glutamate <=> ADP + L-Glutamyl 5-phosphate (R00239, EC 2.7.2.11). Catalysed by glutamate 5-kinase: CLS_26330.
3-Phospho-D-glycerate <=> 3-Phospho-D-glyceroyl phosphate. ATP + 3-Phospho-D-glycerate <=> ADP + 3-Phospho-D-glyceroyl phosphate (R01512, EC 2.7.2.3). Catalysed by phosphoglycerate kinase: CLS_28910.
3-Phospho-D-glycerate <=> 3-Phosphonooxypyruvate. 3-Phospho-D-glycerate + NAD+ <=> 3-Phosphonooxypyruvate + NADH + H+ (R01513, EC 1.1.1.95). Catalysed by D-3-phosphoglycerate dehydrogenase / 2-oxoglutarate reductase: CLS_00480, CLS_14110, CLS_16040.
L-Serine <=> Pyruvate. L-Serine <=> Pyruvate + Ammonia (R00220, EC 4.3.1.17, 4.3.1.19). Catalysed by L-serine dehydratase: CLS_04440, CLS_04450, CLS_30580, CLS_30590; threonine dehydratase: CLS_24610.
L-Serine <=> O-Phospho-L-serine. O-Phospho-L-serine + H2O <=> L-Serine + Orthophosphate (R00582, EC 3.1.3.3). Catalysed by phosphoserine / homoserine phosphotransferase: CLS_33640.
O-Phospho-L-serine <=> 3-Phosphonooxypyruvate. O-Phospho-L-serine + 2-Oxoglutarate <=> 3-Phosphonooxypyruvate + L-Glutamate (R04173, EC 2.6.1.52). Catalysed by phosphoserine aminotransferase: CLS_14100.
L-Cystathionine <=> L-Homocysteine. L-Cystathionine + H2O <=> L-Homocysteine + Ammonia + Pyruvate (R01286, EC 4.4.1.13). Catalysed by cysteine-S-conjugate beta-lyase: CLS_09920, CLS_24430, CLS_35470.
L-Homocysteine <=> L-Methionine. 5-Methyltetrahydrofolate + L-Homocysteine <=> Tetrahydrofolate + L-Methionine (R00946, EC 2.1.1.13). Catalysed by 5-methyltetrahydrofolate--homocysteine methyltransferase: CLS_19140.
2-(2'-Methylthio)ethylmalic acid <=> 3-(2'-Methylthio)ethylmalic acid (R08620, EC 4.2.1.170). Catalysed by 3-isopropylmalate/(R)-2-methylmalate dehydratase large subunit: CLS_19590.
2-Oxo-5-methylthiopentanoic acid <=> Homomethionine. 2-Oxo-5-methylthiopentanoic acid + L-Amino acid <=> Homomethionine + 2-Oxo acid (R08622, EC 2.6.1.-). Catalysed by branched-chain amino acid aminotransferase: CLS_28610.
D-Glycerate <=> 2-Phospho-D-glycerate. D-Glycerate + ATP <=> 2-Phospho-D-glycerate + ADP (R08572, EC 2.7.1.165). Catalysed by glycerate 2-kinase: CLS_11320.
2-Phospho-D-glycerate <=> Phosphoenolpyruvate. 2-Phospho-D-glycerate <=> Phosphoenolpyruvate + H2O (R00658, EC 4.2.1.11). Catalysed by enolase 1/2/3: CLS_28240.
2-Phospho-D-glycerate <=> 3-Phospho-D-glycerate (R01518, EC 5.4.2.12). Catalysed by 2,3-bisphosphoglycerate-independent phosphoglycerate mutase: CLS_28970.
Ammonia <=> L-Glutamine. L-Glutamine + H2O <=> L-Glutamate + Ammonia (R00256, EC 3.5.1.2, 6.3.5.5). Catalysed by glutaminase: CLS_18100; carbamoyl-phosphate synthase large subunit: CLS_08740, CLS_18980; carbamoyl-phosphate synthase small subunit: CLS_18970.
L-Proline <=> (S)-1-Pyrroline-5-carboxylate. L-Proline + NAD+ <=> (S)-1-Pyrroline-5-carboxylate + NADH + H+ (R01248, EC 1.5.1.2). Catalysed by pyrroline-5-carboxylate reductase: CLS_04130.
L-Proline <=> (S)-1-Pyrroline-5-carboxylate. L-Proline + NADP+ <=> (S)-1-Pyrroline-5-carboxylate + NADPH + H+ (R01251, EC 1.5.1.2). Catalysed by pyrroline-5-carboxylate reductase: CLS_04130.
ATP + Glycerol <=> ADP + sn-Glycerol 3-phosphate (R00847, EC 2.7.1.30). Catalysed by glycerol kinase: CLS_14960, CLS_37020.
Links Triacylglycerol and 1,2-Diacyl-sn-glycerol. Triacylglycerol + H2O <=> 1,2-Diacyl-sn-glycerol + Fatty acid (R02250, EC 3.1.1.3). Catalysed by triacylglycerol lipase: CLS_38800.
Phosphatidate <=> CDP-diacylglycerol. CTP + Phosphatidate <=> Diphosphate + CDP-diacylglycerol (R01799, EC 2.7.7.41). Catalysed by phosphatidate cytidylyltransferase: CLS_24350.
Phosphatidate <=> 1-Acyl-sn-glycerol 3-phosphate. Phosphatidate + CoA <=> 1-Acyl-sn-glycerol 3-phosphate + Acyl-CoA (R02241, EC 2.3.1.51). Catalysed by 1-acyl-sn-glycerol-3-phosphate acyltransferase: CLS_08210.
L-Glutamate 5-semialdehyde <=> L-Glutamyl 5-phosphate. L-Glutamate 5-semialdehyde + Orthophosphate + NADP+ <=> L-Glutamyl 5-phosphate + NADPH + H+ (R03313, EC 1.2.1.41). Catalysed by glutamate-5-semialdehyde dehydrogenase: CLS_26300.
S-Adenosylmethioninamine + Putrescine <=> Spermidine. S-Adenosylmethioninamine + Putrescine <=> 5'-Methylthioadenosine + Spermidine (R01920, EC 2.5.1.16). Catalysed by spermidine synthase: CLS_12070.
sn-Glycerol 3-phosphate <=> Glycerone phosphate. sn-Glycerol 3-phosphate + NAD+ <=> Glycerone phosphate + NADH + H+ (R00842, EC 1.1.1.94). Catalysed by glycerol-3-phosphate dehydrogenase (NAD(P)+): CLS_26620.
sn-Glycerol 3-phosphate <=> Glycerone phosphate. sn-Glycerol 3-phosphate + NADP+ <=> Glycerone phosphate + NADPH + H+ (R00844, EC 1.1.1.94). Catalysed by glycerol-3-phosphate dehydrogenase (NAD(P)+): CLS_26620.
sn-Glycerol 3-phosphate <=> Glycerone phosphate. sn-Glycerol 3-phosphate + FAD <=> Glycerone phosphate + FADH2 (R00848, EC 1.1.5.3). Catalysed by glycerol-3-phosphate dehydrogenase: CLS_14970, CLS_37050.
sn-Glycerol 3-phosphate <=> 1-Acyl-sn-glycerol 3-phosphate. Acyl phosphate + sn-Glycerol 3-phosphate <=> 1-Acyl-sn-glycerol 3-phosphate + Orthophosphate (R12241, EC 2.3.1.275). Catalysed by acyl phosphate:glycerol-3-phosphate acyltransferase: CLS_26630.
D-Ribulose 5-phosphate <=> D-Xylulose 5-phosphate (R01529, EC 5.1.3.1). Catalysed by ribulose-phosphate 3-epimerase: CLS_27040.
D-Fructose 6-phosphate <=> D-Fructose 1,6-bisphosphate. ATP + D-Fructose 6-phosphate <=> ADP + D-Fructose 1,6-bisphosphate (R00756, EC 2.7.1.11). Catalysed by 6-phosphofructokinase 1: CLS_15840; ATP-dependent phosphofructokinase / diphosphate-dependent phosphofructokinase: CLS_01060, CLS_19910.
D-Fructose 1,6-bisphosphate <=> Glycerone phosphate + D-Glyceraldehyde 3-phosphate (R01068, EC 4.1.2.13). Catalysed by fructose-bisphosphate aldolase, class II: CLS_13710.
D-Glyceraldehyde 3-phosphate <=> Glycerone phosphate (R01015, EC 5.3.1.1). Catalysed by triosephosphate isomerase (TIM): CLS_28920.
D-Glyceraldehyde 3-phosphate <=> 3-Phospho-D-glyceroyl phosphate. D-Glyceraldehyde 3-phosphate + Orthophosphate + NAD+ <=> 3-Phospho-D-glyceroyl phosphate + NADH + H+ (R01061, EC 1.2.1.12). Catalysed by glyceraldehyde 3-phosphate dehydrogenase (phosphorylating): CLS_28890.
D-Glyceraldehyde 3-phosphate + D-Fructose 6-phosphate <=> D-Erythrose 4-phosphate + D-Xylulose 5-phosphate. D-Fructose 6-phosphate + D-Glyceraldehyde 3-phosphate <=> D-Erythrose 4-phosphate + D-Xylulose 5-phosphate (R01067, EC 2.2.1.1). Catalysed by transketolase: CLS_00280.
D-Glyceraldehyde 3-phosphate + Sedoheptulose 7-phosphate <=> D-Xylulose 5-phosphate + D-Ribose 5-phosphate. Sedoheptulose 7-phosphate + D-Glyceraldehyde 3-phosphate <=> D-Ribose 5-phosphate + D-Xylulose 5-phosphate (R01641, EC 2.2.1.1). Catalysed by transketolase: CLS_00280.
D-Ribose 5-phosphate <=> 5-Phospho-alpha-D-ribose 1-diphosphate. ATP + D-Ribose 5-phosphate <=> AMP + 5-Phospho-alpha-D-ribose 1-diphosphate (R01049, EC 2.7.6.1). Catalysed by ribose-phosphate pyrophosphokinase: CLS_00750, CLS_26680.
D-Ribose 5-phosphate <=> D-Ribulose 5-phosphate (R01056, EC 5.3.1.6). Catalysed by ribose 5-phosphate isomerase B: CLS_10670.
D-Glyceraldehyde 3-phosphate + Sedoheptulose 7-phosphate <=> D-Erythrose 4-phosphate + D-Fructose 6-phosphate. Sedoheptulose 7-phosphate + D-Glyceraldehyde 3-phosphate <=> D-Erythrose 4-phosphate + D-Fructose 6-phosphate (R08575, EC 2.2.1.2). Catalysed by transaldolase: CLS_02380.
D-Fructose 6-phosphate <=> D-Fructose 1,6-bisphosphate. Diphosphate + D-Fructose 6-phosphate <=> Orthophosphate + D-Fructose 1,6-bisphosphate (R00764, EC 2.7.1.90). Catalysed by ATP-dependent phosphofructokinase / diphosphate-dependent phosphofructokinase: CLS_01060, CLS_19910.
S-Adenosyl-L-methionine <=> S-Adenosylmethioninamine. S-Adenosyl-L-methionine + H+ <=> S-Adenosylmethioninamine + CO2 (R00178, EC 4.1.1.50). Catalysed by S-adenosylmethionine decarboxylase: CLS_12050.
meso-2,6-Diaminoheptanedioate <=> L-2-Amino-6-oxoheptanedioate. meso-2,6-Diaminoheptanedioate + NADP+ + H2O <=> L-2-Amino-6-oxoheptanedioate + Ammonia + NADPH + H+ (R02755, EC 1.4.1.16). Catalysed by diaminopimelate dehydrogenase: CLS_20310.
L-Arginine <=> Agmatine. L-Arginine <=> Agmatine + CO2 (R00566, EC 4.1.1.19). Catalysed by arginine decarboxylase: CLS_12060.
Agmatine <=> Putrescine. Agmatine + H2O <=> Putrescine + Urea (R01157, EC 3.5.3.11). Catalysed by agmatinase: CLS_12080.
Agmatine <=> N1-[(S)-3-amino-3-carboxypropyl]agmatine. N1-[(S)-3-amino-3-carboxypropyl]agmatine + NADP+ + H2O <=> Agmatine + L-Aspartate 4-semialdehyde + NADPH + H+ (R13291, EC 1.5.1.55). Catalysed by carboxyaminopropylagmatine dehydrogenase: CLS_12090.
N1-[(S)-3-amino-3-carboxypropyl]agmatine <=> N1-(3-Aminopropyl)agmatine. N1-[(S)-3-amino-3-carboxypropyl]agmatine <=> N1-(3-Aminopropyl)agmatine + CO2 (R13284, EC 4.1.1.127). Catalysed by carboxyaminopropylagmatine decarboxylase: CLS_12100.
Prephenate <=> 3-(4-Hydroxyphenyl)pyruvate. Prephenate + NAD+ <=> 3-(4-Hydroxyphenyl)pyruvate + CO2 + NADH + H+ (R01728, EC 1.3.1.12). Catalysed by prephenate dehydrogenase: CLS_38680.
(S)-Malate <=> Fumarate. (S)-Malate <=> Fumarate + H2O (R01082, EC 4.2.1.2). Catalysed by fumarate hydratase subunit alpha: CLS_05980; fumarate hydratase subunit beta: CLS_05990.
D-Glucose 1-phosphate <=> alpha-D-Glucose 6-phosphate (R00959, EC 5.4.2.2). Catalysed by phosphoglucomutase: CLS_36150.
alpha-D-Glucose 6-phosphate <=> beta-D-Glucose 6-phosphate (R02739, EC 5.3.1.9). Catalysed by glucose-6-phosphate isomerase: CLS_00200.
D-Glucono-1,5-lactone 6-phosphate <=> 6-Phospho-D-gluconate. D-Glucono-1,5-lactone 6-phosphate + H2O <=> 6-Phospho-D-gluconate (R02035, EC 3.1.1.31). Catalysed by 6-phosphogluconolactonase: CLS_34320.
alpha-D-Glucose 6-phosphate <=> beta-D-Fructose 6-phosphate (R02740, EC 5.3.1.9). Catalysed by glucose-6-phosphate isomerase: CLS_00200.
alpha-D-Glucose 6-phosphate <=> D-Fructose 6-phosphate (R13199, EC 5.3.1.9). Catalysed by glucose-6-phosphate isomerase: CLS_00200.
D-Glucose 1-phosphate <=> D-Glucose 6-phosphate (R08639, EC 5.4.2.2). Catalysed by phosphoglucomutase: CLS_36150.
D-Glucose 6-phosphate <=> D-Glucose. ATP + D-Glucose <=> ADP + D-Glucose 6-phosphate (R00299, EC 2.7.1.2). Catalysed by glucokinase: CLS_00300, CLS_19690.
D-Glucose 6-phosphate <=> D-Fructose 6-phosphate (R00771, EC 5.3.1.9). Catalysed by glucose-6-phosphate isomerase: CLS_00200.
Starch <=> D-Glucose 1-phosphate. Starch + Orthophosphate <=> Amylose + D-Glucose 1-phosphate (R02111, EC 2.4.1.1). Catalysed by glycogen phosphorylase: CLS_21050; 4-alpha-glucanotransferase: CLS_10330, CLS_11130.
L-Homoserine <=> O-Succinyl-L-homoserine. Succinyl-CoA + L-Homoserine <=> CoA + O-Succinyl-L-homoserine (R01777, EC 2.3.1.46). Catalysed by homoserine O-succinyltransferase/O-acetyltransferase: CLS_03460.
L-Threonine <=> 2-Oxobutanoate. L-Threonine <=> 2-Oxobutanoate + Ammonia (R00996, EC 4.3.1.19). Catalysed by threonine dehydratase: CLS_24610.
Aminofructose 6-phosphate <=> Iminoerythrose 4-phosphate. Aminofructose 6-phosphate + D-Ribose 5-phosphate <=> Iminoerythrose 4-phosphate + Sedoheptulose 7-phosphate (R06590, EC 2.2.1.1). Catalysed by transketolase: CLS_00280.
AMP <=> ADP. ATP + AMP <=> 2 ADP (R00127, EC 2.7.4.3). Catalysed by adenylate kinase: CLS_35060.
IMP <=> Xanthosine 5'-phosphate. IMP + NAD+ + H2O <=> Xanthosine 5'-phosphate + NADH + H+ (R01130, EC 1.1.1.205). Catalysed by IMP dehydrogenase: CLS_17210.
Xanthosine 5'-phosphate <=> Xanthine. Xanthosine 5'-phosphate + Diphosphate <=> Xanthine + 5-Phospho-alpha-D-ribose 1-diphosphate (R02142, EC 2.4.2.22). Catalysed by xanthine phosphoribosyltransferase: CLS_13090.
Xanthosine <=> Xanthine. Xanthosine + Orthophosphate <=> Xanthine + alpha-D-Ribose 1-phosphate (R02297, EC 2.4.2.1). Catalysed by purine-nucleoside phosphorylase: CLS_28020.
L-Asparagine <=> L-Aspartate. ATP + L-Aspartate + Ammonia <=> AMP + Diphosphate + L-Asparagine (R00483, EC 6.3.1.1). Catalysed by aspartate--ammonia ligase: CLS_22550.
L-Asparagine <=> L-Aspartate. ATP + L-Aspartate + L-Glutamine + H2O <=> AMP + Diphosphate + L-Asparagine + L-Glutamate (R00578, EC 6.3.5.4). Catalysed by asparagine synthase (glutamine-hydrolysing): CLS_18940, CLS_25520.
(S)-Lactate <=> Pyruvate. (S)-Lactate + NAD+ <=> Pyruvate + NADH + H+ (R00703, EC 1.1.1.27). Catalysed by L-lactate dehydrogenase: CLS_16160.
5-Phosphoribosylamine <=> 5-Phospho-alpha-D-ribose 1-diphosphate. 5-Phosphoribosylamine + Diphosphate + L-Glutamate <=> L-Glutamine + 5-Phospho-alpha-D-ribose 1-diphosphate + H2O (R01072, EC 2.4.2.14). Catalysed by amidophosphoribosyltransferase: CLS_04010.
L-Leucine <=> 4-Methyl-2-oxopentanoate. L-Leucine + 2-Oxoglutarate <=> 4-Methyl-2-oxopentanoate + L-Glutamate (R01090, EC 2.6.1.42). Catalysed by branched-chain amino acid aminotransferase: CLS_28610.
Butanoyl-CoA <=> Crotonoyl-CoA. Butanoyl-CoA + FAD <=> FADH2 + Crotonoyl-CoA (R01175, EC 1.3.8.1). Catalysed by butyryl-CoA dehydrogenase: CLS_36820.
alpha-D-Glucose <=> beta-D-Glucose (R01602, EC 5.1.3.3). Catalysed by aldose 1-epimerase: CLS_27940.
beta-D-Glucose <=> beta-D-Glucose 6-phosphate. ATP + beta-D-Glucose <=> ADP + beta-D-Glucose 6-phosphate (R01600, EC 2.7.1.2). Catalysed by glucokinase: CLS_00300, CLS_19690.
Apo-[acyl-carrier protein] <=> Acyl-carrier protein. CoA + Apo-[acyl-carrier protein] <=> Adenosine 3',5'-bisphosphate + Acyl-carrier protein (R01625, EC 2.7.8.7). Catalysed by holo-[acyl-carrier protein] synthase: CLS_20880.
alpha-D-Glucose <=> alpha-D-Glucose 6-phosphate. ATP + alpha-D-Glucose <=> ADP + alpha-D-Glucose 6-phosphate (R01786, EC 2.7.1.2). Catalysed by glucokinase: CLS_00300, CLS_19690.
(R,R)-Butane-2,3-diol <=> (R)-Acetoin. (R,R)-Butane-2,3-diol + NAD+ <=> (R)-Acetoin + NADH + H+ (R02946, EC 1.1.1.4). Catalysed by (R,R)-butanediol dehydrogenase / meso-butanediol dehydrogenase / diacetyl reductase: CLS_12190.
(S)-3-Hydroxybutanoyl-CoA <=> Crotonoyl-CoA. (S)-3-Hydroxybutanoyl-CoA <=> Crotonoyl-CoA + H2O (R03026, EC 4.2.1.150). Catalysed by short-chain-enoyl-CoA hydratase: CLS_36800.
(S)-2-Methylbutanoyl-CoA <=> 2-Methylbut-2-enoyl-CoA. (S)-2-Methylbutanoyl-CoA + Acceptor <=> 2-Methylbut-2-enoyl-CoA + Reduced acceptor (R03172, EC 1.3.8.1). Catalysed by butyryl-CoA dehydrogenase: CLS_36820.
5-Phosphoribosylamine <=> 5'-Phosphoribosylglycinamide. ATP + 5-Phosphoribosylamine + Glycine <=> ADP + Orthophosphate + 5'-Phosphoribosylglycinamide (R04144, EC 6.3.4.13). Catalysed by phosphoribosylamine---glycine ligase: CLS_19480.
5'-Phosphoribosylglycinamide <=> 5'-Phosphoribosyl-N-formylglycinamide. 10-Formyltetrahydrofolate + 5'-Phosphoribosylglycinamide <=> Tetrahydrofolate + 5'-Phosphoribosyl-N-formylglycinamide (R04325, EC 2.1.2.2). Catalysed by phosphoribosylglycinamide formyltransferase 1: CLS_19470.
5'-Phosphoribosyl-N-formylglycinamide <=> 2-(Formamido)-N1-(5'-phosphoribosyl)acetamidine. ATP + 5'-Phosphoribosyl-N-formylglycinamide + L-Glutamine + H2O <=> ADP + Orthophosphate + 2-(Formamido)-N1-(5'-phosphoribosyl)acetamidine + L-Glutamate (R04463, EC 6.3.5.3). Catalysed by phosphoribosylformylglycinamidine synthase: CLS_22950.
2-(Formamido)-N1-(5'-phosphoribosyl)acetamidine <=> Aminoimidazole ribotide. ATP + 2-(Formamido)-N1-(5'-phosphoribosyl)acetamidine <=> ADP + Orthophosphate + Aminoimidazole ribotide (R04208, EC 6.3.3.1). Catalysed by phosphoribosylformylglycinamidine cyclo-ligase: CLS_19460.
5-Carboxyamino-1-(5-phospho-D-ribosyl)imidazole <=> 1-(5-Phospho-D-ribosyl)-5-amino-4-imidazolecarboxylate (R07405, EC 5.4.99.18). Catalysed by 5-(carboxyamino)imidazole ribonucleotide mutase: CLS_19450.
1-(5-Phospho-D-ribosyl)-5-amino-4-imidazolecarboxylate <=> 1-(5'-Phosphoribosyl)-5-amino-4-(N-succinocarboxamide)-imidazole. ATP + 1-(5-Phospho-D-ribosyl)-5-amino-4-imidazolecarboxylate + L-Aspartate <=> ADP + Orthophosphate + 1-(5'-Phosphoribosyl)-5-amino-4-(N-succinocarboxamide)-imidazole (R04591, EC 6.3.2.6). Catalysed by phosphoribosylaminoimidazole-succinocarboxamide synthase: CLS_13870.
1-(5'-Phosphoribosyl)-5-amino-4-(N-succinocarboxamide)-imidazole <=> 1-(5'-Phosphoribosyl)-5-amino-4-imidazolecarboxamide. 1-(5'-Phosphoribosyl)-5-amino-4-(N-succinocarboxamide)-imidazole <=> Fumarate + 1-(5'-Phosphoribosyl)-5-amino-4-imidazolecarboxamide (R04559, EC 4.3.2.2). Catalysed by adenylosuccinate lyase: CLS_20760.
meso-2,3-Butanediol <=> (S)-Acetoin. meso-2,3-Butanediol + NAD+ <=> (S)-Acetoin + NADH + H+ (R10504, EC 1.1.1.-). Catalysed by (R,R)-butanediol dehydrogenase / meso-butanediol dehydrogenase / diacetyl reductase: CLS_12190.
Links Sinigrin and Sinigrin-6-phosphate. Sinigrin + Protein N(pi)-phospho-L-histidine <=> Sinigrin-6-phosphate + Protein histidine (R13791, EC 2.7.1.-). Catalysed by beta-glucoside PTS system EIICBA component: CLS_12640.
D-Fructose <=> D-Fructose 6-phosphate. ATP + D-Fructose <=> ADP + D-Fructose 6-phosphate (R00760, EC 2.7.1.4). Catalysed by fructokinase: CLS_19710.
Sinigrin-6-phosphate + H2O <=> Allyl isothiocyanate + Sulfate + D-Glucose 6-phosphate (R13792, EC 3.2.1.86). Catalysed by 6-phospho-beta-glucosidase: CLS_12650.

Other genes on the map
CLS_30360: pyruvate, phosphate dikinase [K01006; EC 2.7.9.1]

The pathway described above: Biosynthesis of secondary metabolites - Clostridium cf. saccharolyticum K10
KEGG pathway cso01110

Modules complete in this genome
Lysine biosynthesis, DAP aminotransferase pathway, aspartate => lysine (M00527)
Cysteine biosynthesis, serine => cysteine (M00021)
Threonine biosynthesis, aspartate => homoserine => threonine (M00018)
Leucine biosynthesis, 2-oxoisovalerate => 2-oxoisocaproate (M00432)
dTDP-L-Rha biosynthesis, Glc-1P => dTDP-L-Rha (M00793)
